Reactions with no subsystem in Chlamydia trachomatis L2/434/Bu
Subsystem of KBase model GCF_000068585.1, a genome-scale metabolic model of Chlamydia trachomatis L2/434/Bu. It holds 183 reactions and 122 genes.

1. FACOAL160(ISO) (rxn05250_c0), EC 6.2.1.3
   ATP + CoA + fa6 → PPi + AMP + fa6coa  (cytosol)
   Genes: CTL0145

2. isohexadecanoyl-1-acylglycerol-3-phosphate O-acyltransferase (rxn10219_c0), EC 2.3.1.51
   fa6coa + 1-isohexadecanoyl-sn-glycerol 3-phosphate → CoA + H+ + 1,2-diisohexadecanoyl-sn-glycerol 3-phosphate  (cytosol)
   Genes: CTL0713

3. isohexadecanoyl-phosphatidate cytidylyltransferase (rxn10225_c0), EC 2.7.7.41
   CTP + 1,2-diisohexadecanoyl-sn-glycerol 3-phosphate ⇌ PPi + H+ + CDP-1,2-diisohexadecanoylglycerol  (cytosol)
   Genes: CTL0711

4. isohexadecanoyl-CDPdiacylglycerol-serine O-phosphatidyltransferase (rxn10231_c0), EC 2.7.8.8
   L-Serine + CDP-1,2-diisohexadecanoylglycerol → CMP + 2 H+ + Diisohexadecanoylphosphatidylserine  (cytosol)
   Genes: CTL0198

5. isohexadecanoyl-CDPdiacylglycerol:sn-glycerol-3-phosphate 3-phosphatidyltransferase (rxn10264_c0), EC 2.7.8.5
   Glycerol-3-phosphate + CDP-1,2-diisohexadecanoylglycerol ⇌ CMP + Diisohexadecanoylphosphatidylglycerophosphate  (cytosol)
   Genes: CTL0757 and CTL0166

6. isohexadecanoyl-glycerol-3-phosphate O-acyltransferase (rxn10210_c0), EC 2.3.1.15
   Glycerol-3-phosphate + fa6coa → CoA + 1-isohexadecanoyl-sn-glycerol 3-phosphate  (cytosol)
   Genes: CTL0176 or CTL0182

7. 14-methyl-pentadecanoyl-ACP:[acyl-carrier-protein] transferase (rxn05456_c0), EC 2.3.1.0
   CoA + 2 H+ + 14-methyl-pentadecanoyl-ACP ⇌ fa6coa + ACP  (cytosol)
   Genes: CTL0490

8. [Acyl-carrier-protein] acetyltransferase (rxn05457_c0)
   CoA + Myristoyl-ACP ⇌ Myristoyl-CoA + ACP  (cytosol)
   Genes: CTL0490

9. myristoyl-glycerol-3-phosphate O-acyltransferase (rxn10203_c0), EC 2.3.1.15
   Glycerol-3-phosphate + Myristoyl-CoA → CoA + 1-tetradecanoyl-sn-glycerol 3-phosphate  (cytosol)
   Genes: CTL0176 or CTL0182

10. myristoyl-1-acylglycerol-3-phosphate O-acyltransferase (rxn10212_c0), EC 2.3.1.51
   H+ + Myristoyl-CoA + 1-tetradecanoyl-sn-glycerol 3-phosphate → CoA + 1,2-ditetradecanoyl-sn-glycerol 3-phosphate  (cytosol)
   Genes: CTL0713

11. stearyl-ACP:[acyl-carrier-protein] transferase (rxn05459_c0), EC 2.3.1.3
   CoA + H+ + Octodecanoyl-ACP ⇌ strcoa + ACP  (cytosol)
   Genes: CTL0490

12. stearoyl-1-acylglycerol-3-phosphate O-acyltransferase (rxn10213_c0), EC 2.3.1.51
   H+ + strcoa + 1-octadecanoyl-sn-glycerol 3-phosphate → CoA + 1,2-dioctadecanoyl-sn-glycerol 3-phosphate  (cytosol)
   Genes: CTL0713

13. 13-methyl-tetra-decanoyl-ACP:[acyl-carrier-protein] transferase (rxn05453_c0), EC 2.3.1.0
   CoA + 2 H+ + 13-methyl-tetra-decanoyl-ACP ⇌ fa3coa + ACP  (cytosol)
   Genes: CTL0490

14. isopentadecanoyl-glycerol-3-phosphate O-acyltransferase (rxn10208_c0), EC 2.3.1.15
   Glycerol-3-phosphate + fa3coa → CoA + 1-isopentadecanoyl-sn-glycerol 3-phosphate  (cytosol)
   Genes: CTL0176 or CTL0182

15. isopentadecanoyl-1-acylglycerol-3-phosphate O-acyltransferase (rxn10217_c0), EC 2.3.1.51
   fa3coa + 1-isopentadecanoyl-sn-glycerol 3-phosphate → CoA + H+ + 1,2-diisopentadecanoyl-sn-glycerol 3-phosphate  (cytosol)
   Genes: CTL0713

16. isopentadecanoyl-phosphatidate cytidylyltransferase (rxn10223_c0), EC 2.7.7.41
   CTP + 1,2-diisopentadecanoyl-sn-glycerol 3-phosphate ⇌ PPi + H+ + CDP-1,2-diisopentadecanoylglycerol  (cytosol)
   Genes: CTL0711

17. isopentadecanoyl-CDPdiacylglycerol:sn-glycerol-3-phosphate 3-phosphatidyltransferase (rxn10262_c0), EC 2.7.8.5
   Glycerol-3-phosphate + CDP-1,2-diisopentadecanoylglycerol ⇌ CMP + Diisopentadecanoylphosphatidylglycerophosphate  (cytosol)
   Genes: CTL0757 and CTL0166

18. isopentadecanoyl-CDPdiacylglycerol-serine O-phosphatidyltransferase (rxn10229_c0), EC 2.7.8.8
   L-Serine + CDP-1,2-diisopentadecanoylglycerol → CMP + 2 H+ + Diisopentadecanoylphosphatidylserine  (cytosol)
   Genes: CTL0198

19. 2-methylbutanoyl-CoA:[acyl-carrier-protein] transferase (rxn05358_c0), EC 2.3.1.0
   2-Methylbutyryl-CoA + ACP ⇌ CoA + H+ + 2-methylbutyryl-ACP  (cytosol)
   Genes: CTL0490

20. 4-methyl-3-oxo-hexanoyl-ACP:malonyl-[acyl-carrier-protein] C-acyltransferase (decarboxylating) (rxn05359_c0), EC 2.3.1.0
   Malonyl-acyl-carrierprotein- + 2-methylbutyryl-ACP → CO2 + ACP + 4-methyl-3-oxo-hexanoyl-ACP  (cytosol)
   Genes: CTL0139 and CTL0491

21. 2-methylpropionyl-CoA:[acyl-carrier-protein] transferase (rxn05408_c0), EC 2.3.1.0
   Isobutyryl-CoA + ACP ⇌ CoA + H+ + isobutyryl-ACP  (cytosol)
   Genes: CTL0490

22. 2-methylpropionyl-ACP:malonyl-[acyl-carrier-protein] C-acyltransferase (decarboxylating) (rxn05409_c0), EC 2.3.1.0
   Malonyl-acyl-carrierprotein- + isobutyryl-ACP → CO2 + ACP + 4-methyl-3-oxo-pentanoyl-ACP  (cytosol)
   Genes: CTL0139 and CTL0491

23. 14-methyl-hexa-decanoyl-ACP:[acyl-carrier-protein] transferase (rxn05452_c0), EC 2.3.1.0
   CoA + 2 H+ + 14-methyl-hexa-decanoyl-ACP ⇌ fa12coa + ACP  (cytosol)
   Genes: CTL0490

24. anteisoheptadecanoyl-1-acylglycerol-3-phosphate O-acyltransferase (rxn10215_c0), EC 2.3.1.51
   fa12coa + 1-anteisoheptadecanoyl-sn-glycerol 3-phosphate → CoA + H+ + 1,2-dianteisoheptadecanoyl-sn-glycerol 3-phosphate  (cytosol)
   Genes: CTL0713

25. anteisoheptadecanoyl-phosphatidate cytidylyltransferase (rxn10221_c0), EC 2.7.7.41
   CTP + 1,2-dianteisoheptadecanoyl-sn-glycerol 3-phosphate ⇌ PPi + H+ + CDP-1,2-dianteisoheptadecanoylglycerol  (cytosol)
   Genes: CTL0711

26. anteisoheptadecanoyl-CDPdiacylglycerol-serine O-phosphatidyltransferase (rxn10227_c0), EC 2.7.8.8
   L-Serine + CDP-1,2-dianteisoheptadecanoylglycerol → CMP + 2 H+ + Dianteisoheptadecanoylphosphatidylserine  (cytosol)
   Genes: CTL0198

27. anteisoheptadecanoyl-phosphatidylserine decarboxylase (rxn10233_c0), EC 4.1.1.65
   2 H+ + Dianteisoheptadecanoylphosphatidylserine → CO2 + Dianteisoheptadecanoylphosphatidylethanolamine  (cytosol)

28. GramNegativeBiomass auto biomass (bio1_biomass)
   35.5403 H2O + 40.1102 ATP + 0.00309647 NAD + 0.00309647 NADP + 0.00309647 CoA + 0.00309647 FAD + 0.00309647 Pyridoxal phosphate + 0.00309647 S-Adenosyl-L-methionine + 0.219088 L-Glutamate + 0.00309647 Heme + 0.00309647 Mn2+ + 0.50987 Glycine + 0.00309647 Zn2+ + 0.427934 L-Alanine + 0.135407 GTP + 0.285438 L-Lysine + 0.200831 L-Aspartate + 0.00309647 GSH + 0.00309647 Sulfate + 0.246697 L-Arginine + 0.0841036 CTP + 0.219088 L-Glutamine + 0.179456 L-Serine + 0.00309647 TPP + 0.00309647 Cu2+ + 0.127801 L-Methionine + 0.0908319 UTP + 0.00309647 Ca2+ + 0.0472019 L-Tryptophan + 0.154519 L-Phenylalanine + 0.120677 L-Tyrosine + 0.0761465 L-Cysteine + 0.00309647 Tetrahydrofolate + 0.00309647 Cl- + 0.375389 L-Leucine + 0.01881 dATP + 0.00309647 Putrescine + 0.0792636 L-Histidine + 0.184355 L-Proline + 0.200831 L-Asparagine + 0.00309647 Co2+ + 0.352233 L-Valine + 0.211073 L-Threonine + 0.00309647 Calomide + 0.00309647 10-Formyltetrahydrofolate + 0.00309647 K+ + 0.00309647 Riboflavin + 0.0132343 dGTP + 0.00309647 Mg + 0.00309647 Spermidine + 0.241799 L-Isoleucine + 0.00309647 5-Methyltetrahydrofolate + 0.0132343 dCTP + 0.01881 TTP + 0.00309647 Siroheme + 0.0250106 Bactoprenyl diphosphate + 0.00309647 Fe2+ + 0.00309647 fe3 + 0.00309647 ACP + 0.00309647 2-Demethylmenaquinone 8 + 0.0250106 core oligosaccharide lipid A + 0.00309647 Menaquinone 8 + 0.010648 phosphatidylethanolamine dioctadecanoyl + 0.010648 Phosphatidylglycerol dioctadecanoyl + 0.00309647 Ubiquinone-8 + 0.0250106 Peptidoglycan polymer (n subunits) + 0.010648 Diisoheptadecanoylphosphatidylethanolamine + 0.010648 Dianteisoheptadecanoylphosphatidylethanolamine + 0.010648 Diisoheptadecanoylphosphatidylglycerol + 0.010648 Dianteisoheptadecanoylphosphatidylglycerol + 0.010648 Stearoylcardiolipin (B. subtilis) + 0.010648 Isoheptadecanoylcardiolipin (B. subtilis) + 0.010648 Anteisoheptadecanoylcardiolipin (B. subtilis) + Protein biosynthesis + DNA replication + RNA transcription → 40 ADP + 39.9969 Phosphate + 0.484607 PPi + 40 H+ + 0.00309647 Dimethylbenzimidazole + 0.00309647 Cobinamide + Biomass + 0.00309647 apo-ACP + 0.0250106 Peptidoglycan polymer (n-1 subunits)  (cytosol)

29. Peptidoglycan subunit synthesis (rxn10199_c0)
   Undecaprenyl-diphospho-N-acetylmuramoyl--N-acetylglucosamine-L-ala-D-glu-meso-2-6-diaminopimeloyl-D-ala-D-ala + Peptidoglycan polymer (n-1 subunits) → Bactoprenyl diphosphate + Peptidoglycan polymer (n subunits)  (cytosol)

30. anteisoheptadecanoyl-CDPdiacylglycerol:sn-glycerol-3-phosphate 3-phosphatidyltransferase (rxn10260_c0), EC 2.7.8.5
   Glycerol-3-phosphate + CDP-1,2-dianteisoheptadecanoylglycerol ⇌ CMP + Dianteisoheptadecanoylphosphatidylglycerophosphate  (cytosol)
   Genes: CTL0757 and CTL0166

31. anteisoheptadecanoyl-Phosphatidylglycerophosphate phosphohydrolase (rxn10266_c0), EC 3.1.3.27
   H2O + Dianteisoheptadecanoylphosphatidylglycerophosphate → Phosphate + H+ + Dianteisoheptadecanoylphosphatidylglycerol  (cytosol)

32. anteisoheptadecanoyl-cardiolipin synthase (rxn10338_c0)
   2 Dianteisoheptadecanoylphosphatidylglycerol → Glycerol + Anteisoheptadecanoylcardiolipin (B. subtilis)  (cytosol)

33. anteisoheptadecanoyl-glycerol-3-phosphate O-acyltransferase (rxn10206_c0), EC 2.3.1.15
   Glycerol-3-phosphate + fa12coa → CoA + 1-anteisoheptadecanoyl-sn-glycerol 3-phosphate  (cytosol)
   Genes: CTL0176 or CTL0182

34. 12-methyl-tetra-decanoyl-ACP:[acyl-carrier-protein] transferase (rxn05451_c0), EC 2.3.1.0
   CoA + 2 H+ + 12-methyl-tetra-decanoyl-ACP ⇌ fa4coa + ACP  (cytosol)
   Genes: CTL0490

35. anteisopentadecanoyl-glycerol-3-phosphate O-acyltransferase (rxn10209_c0), EC 2.3.1.15
   Glycerol-3-phosphate + fa4coa → CoA + 1-anteisopentadecanoyl-sn-glycerol 3-phosphate  (cytosol)
   Genes: CTL0176 or CTL0182

36. anteisopentadecanoyl-1-acylglycerol-3-phosphate O-acyltransferase (rxn10218_c0), EC 2.3.1.51
   fa4coa + 1-anteisopentadecanoyl-sn-glycerol 3-phosphate → CoA + H+ + 1,2-dianteisopentadecanoyl-sn-glycerol 3-phosphate  (cytosol)
   Genes: CTL0713

37. anteisopentadecanoyl-phosphatidate cytidylyltransferase (rxn10224_c0), EC 2.7.7.41
   CTP + 1,2-dianteisopentadecanoyl-sn-glycerol 3-phosphate ⇌ PPi + H+ + CDP-1,2-dianteisopentadecanoylglycerol  (cytosol)
   Genes: CTL0711

38. anteisopentadecanoyl-CDPdiacylglycerol-serine O-phosphatidyltransferase (rxn10230_c0), EC 2.7.8.8
   L-Serine + CDP-1,2-dianteisopentadecanoylglycerol → CMP + 2 H+ + Dianteisopentadecanoylphosphatidylserine  (cytosol)
   Genes: CTL0198

39. anteisopentadecanoyl-CDPdiacylglycerol:sn-glycerol-3-phosphate 3-phosphatidyltransferase (rxn10263_c0), EC 2.7.8.5
   Glycerol-3-phosphate + CDP-1,2-dianteisopentadecanoylglycerol ⇌ CMP + Dianteisopentadecanoylphosphatidylglycerophosphate  (cytosol)
   Genes: CTL0757 and CTL0166

40. 12-methyl-tridecanoyl-ACP:[acyl-carrier-protein] transferase (rxn05455_c0), EC 2.3.1.0
   CoA + 2 H+ + 12-methyl-tridecanoyl-ACP ⇌ fa1coa + ACP  (cytosol)
   Genes: CTL0490

41. isotetradecanoyl-1-acylglycerol-3-phosphate O-acyltransferase (rxn10216_c0), EC 2.3.1.51
   fa1coa + 1-isotetradecanoyl-sn-glycerol 3-phosphate → CoA + H+ + 1,2-diisotetradecanoyl-sn-glycerol 3-phosphate  (cytosol)
   Genes: CTL0713

42. isotetradecanoyl-phosphatidate cytidylyltransferase (rxn10222_c0), EC 2.7.7.41
   CTP + 1,2-diisotetradecanoyl-sn-glycerol 3-phosphate ⇌ PPi + H+ + CDP-1,2-diisotetradecanoylglycerol  (cytosol)
   Genes: CTL0711

43. isotetradecanoyl-CDPdiacylglycerol-serine O-phosphatidyltransferase (rxn10228_c0), EC 2.7.8.8
   L-Serine + CDP-1,2-diisotetradecanoylglycerol → CMP + 2 H+ + Diisotetradecanoylphosphatidylserine  (cytosol)
   Genes: CTL0198

44. isotetradecanoyl-CDPdiacylglycerol:sn-glycerol-3-phosphate 3-phosphatidyltransferase (rxn10261_c0), EC 2.7.8.5
   Glycerol-3-phosphate + CDP-1,2-diisotetradecanoylglycerol ⇌ CMP + Diisotetradecanoylphosphatidylglycerophosphate  (cytosol)
   Genes: CTL0757 and CTL0166

45. isotetradecanoyl-glycerol-3-phosphate O-acyltransferase (rxn10207_c0), EC 2.3.1.15
   Glycerol-3-phosphate + fa1coa → CoA + 1-isotetradecanoyl-sn-glycerol 3-phosphate  (cytosol)
   Genes: CTL0176 or CTL0182

46. 15-methyl-hexa-decanoyl-ACP:[acyl-carrier-protein] transferase (rxn05454_c0), EC 2.3.1.0
   CoA + 2 H+ + 15-methyl-hexa-decanoyl-ACP ⇌ fa11coa + ACP  (cytosol)
   Genes: CTL0490

47. isoheptadecanoyl-glycerol-3-phosphate O-acyltransferase (rxn10205_c0), EC 2.3.1.15
   Glycerol-3-phosphate + fa11coa → CoA + 1-isoheptadecanoyl-sn-glycerol 3-phosphate  (cytosol)
   Genes: CTL0176 or CTL0182

48. isoheptadecanoyl-1-acylglycerol-3-phosphate O-acyltransferase (rxn10214_c0), EC 2.3.1.51
   fa11coa + 1-isoheptadecanoyl-sn-glycerol 3-phosphate → CoA + H+ + 1,2-diisoheptadecanoyl-sn-glycerol 3-phosphate  (cytosol)
   Genes: CTL0713

49. isoheptadecanoyl-phosphatidate cytidylyltransferase (rxn10220_c0), EC 2.7.7.41
   CTP + 1,2-diisoheptadecanoyl-sn-glycerol 3-phosphate ⇌ PPi + H+ + CDP-1,2-diisoheptadecanoylglycerol  (cytosol)
   Genes: CTL0711

50. isoheptadecanoyl-CDPdiacylglycerol-serine O-phosphatidyltransferase (rxn10226_c0), EC 2.7.8.8
   L-Serine + CDP-1,2-diisoheptadecanoylglycerol → CMP + 2 H+ + Diisoheptadecanoylphosphatidylserine  (cytosol)
   Genes: CTL0198

51. isoheptadecanoyl-phosphatidylserine decarboxylase (rxn10232_c0), EC 4.1.1.65
   2 H+ + Diisoheptadecanoylphosphatidylserine → CO2 + Diisoheptadecanoylphosphatidylethanolamine  (cytosol)

52. isoheptadecanoyl-CDPdiacylglycerol:sn-glycerol-3-phosphate 3-phosphatidyltransferase (rxn10259_c0), EC 2.7.8.5
   Glycerol-3-phosphate + CDP-1,2-diisoheptadecanoylglycerol ⇌ CMP + Diisoheptadecanoylphosphatidylglycerophosphate  (cytosol)
   Genes: CTL0757 and CTL0166

53. isoheptadecanoyl-Phosphatidylglycerophosphate phosphohydrolase (rxn10265_c0), EC 3.1.3.27
   H2O + Diisoheptadecanoylphosphatidylglycerophosphate → Phosphate + H+ + Diisoheptadecanoylphosphatidylglycerol  (cytosol)

54. isoheptadecanoyl-cardiolipin synthase (rxn10337_c0)
   2 Diisoheptadecanoylphosphatidylglycerol → Glycerol + Isoheptadecanoylcardiolipin (B. subtilis)  (cytosol)

55. 3-methylbutanoyl-CoA:[acyl-carrier-protein] transferase (rxn05383_c0), EC 2.3.1.0
   Isovaleryl-CoA + ACP ⇌ CoA + H+ + isovaleryl-ACP  (cytosol)
   Genes: CTL0490

56. 3-methylbutanoyl-ACP:malonyl-[acyl-carrier-protein] C-acyltransferase (decarboxylating) (rxn05384_c0), EC 2.3.1.0
   Malonyl-acyl-carrierprotein- + isovaleryl-ACP → CO2 + ACP + 5-methyl-3-oxo-hexanoyl-ACP  (cytosol)
   Genes: CTL0139 and CTL0491

57. 5-methyl-3-oxo-hexanoyl-ACP:NADP+ oxidoreductase (rxn05385_c0), EC 1.1.1.0
   NADPH + H+ + 5-methyl-3-oxo-hexanoyl-ACP ⇌ NADP + 5-methyl-3-hydroxy-hexanoyl-ACP  (cytosol)
   Genes: CTL0489

58. 5-methyl-3-hydroxy-hexanoyl-ACP hydro-lyase (rxn05386_c0), EC 4.2.1.0
   5-methyl-3-hydroxy-hexanoyl-ACP → H2O + 5-methyl-trans-hex-2-enoyl-ACP  (cytosol)

59. 5-methyl-trans-hex-2-enoyl-ACP:NAD+ oxidoreductase (A-specific) (rxn05439_c0), EC 1.3.1.0
   NADH + H+ + 5-methyl-trans-hex-2-enoyl-ACP → NAD + 5-methyl-hexanoyl-ACP  (cytosol)
   Genes: CTL0359

60. 5-methyl-hexanoyl-ACP:malonyl-[acyl-carrier-protein] C-acyltransferase (decarboxylating) (rxn05388_c0), EC 2.3.1.0
   Malonyl-acyl-carrierprotein- + 5-methyl-hexanoyl-ACP → CO2 + ACP + 7-methyl-3-oxo-octanoyl-ACP  (cytosol)
   Genes: CTL0139 and CTL0491

61. 7-methyl-3-oxo-octanoyl-ACP:NADP+ oxidoreductase (rxn05389_c0), EC 1.1.1.0
   NADPH + H+ + 7-methyl-3-oxo-octanoyl-ACP ⇌ NADP + 7-methyl-3-hydroxy-octanoyl-ACP  (cytosol)
   Genes: CTL0489

62. 7-methyl-3-hydroxy-octanoyl-ACP hydro-lyase (rxn05390_c0), EC 4.2.1.0
   7-methyl-3-hydroxy-octanoyl-ACP → H2O + 7-methyl-trans-oct-2-enoyl-ACP  (cytosol)

63. 7-methyl-trans-oct-2-enoyl-ACP:NAD+ oxidoreductase (A-specific) (rxn05440_c0), EC 1.3.1.0
   NADH + H+ + 7-methyl-trans-oct-2-enoyl-ACP → NAD + 7-methyl-octanoyl-ACP  (cytosol)
   Genes: CTL0359

64. 7-methyl-octanoyl-ACP:malonyl-[acyl-carrier-protein] C-acyltransferase (decarboxylating) (rxn05392_c0), EC 2.3.1.0
   Malonyl-acyl-carrierprotein- + 7-methyl-octanoyl-ACP → CO2 + ACP + 9-methyl-3-oxo-decanoyl-ACP  (cytosol)
   Genes: CTL0139 and CTL0491

65. 9-methyl-3-oxo-decanoyl-ACP:NADP+ oxidoreductase (rxn05393_c0), EC 1.1.1.0
   NADPH + H+ + 9-methyl-3-oxo-decanoyl-ACP ⇌ NADP + 9-methyl-3-hydroxy-decanoyl-ACP  (cytosol)
   Genes: CTL0489

66. 9-methyl-3-hydroxy-decanoyl-ACP hydro-lyase (rxn05394_c0), EC 4.2.1.0
   9-methyl-3-hydroxy-decanoyl-ACP → H2O + 9-methyl-trans-dec-2-enoyl-ACP  (cytosol)

67. 9-methyl-trans-dec-2-enoyl-ACP:NAD+ oxidoreductase (A-specific) (rxn05441_c0), EC 1.3.1.0
   NADH + H+ + 9-methyl-trans-dec-2-enoyl-ACP → NAD + 9-methyl-decanoyl-ACP  (cytosol)
   Genes: CTL0359

68. 9-methyl-decanoyl-ACP:malonyl-[acyl-carrier-protein] C-acyltransferase (decarboxylating) (rxn05396_c0), EC 2.3.1.0
   Malonyl-acyl-carrierprotein- + 9-methyl-decanoyl-ACP → CO2 + ACP + 11-methyl-3-oxo-dodecanoyl-ACP  (cytosol)
   Genes: CTL0139 and CTL0491

69. 11-methyl-3-oxo-dodecanoyl-ACP:NADP+ oxidoreductase (rxn05397_c0), EC 1.1.1.0
   NADPH + H+ + 11-methyl-3-oxo-dodecanoyl-ACP ⇌ NADP + 11-methyl-3-hydroxy-dodecanoyl-ACP  (cytosol)
   Genes: CTL0489

70. 11-methyl-3-hydroxy-dodecanoyl-ACP hydro-lyase (rxn05398_c0), EC 4.2.1.0
   11-methyl-3-hydroxy-dodecanoyl-ACP → H2O + 11-methyl-trans-dodec-2-enoyl-ACP  (cytosol)

71. 11-methyl-trans-dodec-2-enoyl-ACP:NAD+ oxidoreductase (A-specific) (rxn05442_c0), EC 1.3.1.0
   NADH + H+ + 11-methyl-trans-dodec-2-enoyl-ACP → NAD + 11-methyl-dodecanoyl-ACP  (cytosol)
   Genes: CTL0359

72. 11-methyl-dodecanoyl-ACP:malonyl-[acyl-carrier-protein] C-acyltransferase (decarboxylating) (rxn05400_c0), EC 2.3.1.0
   Malonyl-acyl-carrierprotein- + 11-methyl-dodecanoyl-ACP → CO2 + ACP + 13-methyl-3-oxo-tetra-decanoyl-ACP  (cytosol)
   Genes: CTL0139 and CTL0491

73. 13-methyl-3-oxo-tetra-decanoyl-ACP:NADP+ oxidoreductase (rxn05401_c0), EC 1.1.1.0
   NADPH + H+ + 13-methyl-3-oxo-tetra-decanoyl-ACP ⇌ NADP + 13-methyl-3-hydroxy-tetra-decanoyl-ACP  (cytosol)
   Genes: CTL0489

74. 13-methyl-3-hydroxy-tetra-decanoyl-ACP hydro-lyase (rxn05402_c0), EC 4.2.1.0
   13-methyl-3-hydroxy-tetra-decanoyl-ACP → H2O + 13-methyl-trans-tetra-dec-2-enoyl-ACP  (cytosol)

75. 13-methyl-trans-tetra-dec-2-enoyl-ACP:NAD+ oxidoreductase (A-specific) (rxn05443_c0), EC 1.3.1.0
   NADH + H+ + 13-methyl-trans-tetra-dec-2-enoyl-ACP → NAD + 13-methyl-tetra-decanoyl-ACP  (cytosol)
   Genes: CTL0359

76. 13-methyl-tetra-decanoyl-ACP:malonyl-[acyl-carrier-protein] C-acyltransferase (decarboxylating) (rxn05404_c0), EC 2.3.1.0
   Malonyl-acyl-carrierprotein- + 13-methyl-tetra-decanoyl-ACP → CO2 + ACP + 15-methyl-3-oxo-hexa-decanoyl-ACP  (cytosol)
   Genes: CTL0139 and CTL0491

77. 15-methyl-3-oxo-hexa-decanoyl-ACP:NADP+ oxidoreductase (rxn05405_c0), EC 1.1.1.0
   NADPH + H+ + 15-methyl-3-oxo-hexa-decanoyl-ACP ⇌ NADP + 15-methyl-3-hydroxy-hexa-decanoyl-ACP  (cytosol)
   Genes: CTL0489

78. 15-methyl-3-hydroxy-hexa-decanoyl-ACP hydro-lyase (rxn05406_c0), EC 4.2.1.0
   15-methyl-3-hydroxy-hexa-decanoyl-ACP → H2O + 15-methyl-trans-hexa-dec-2-enoyl-ACP  (cytosol)

79. 15-methyl-trans-hexa-dec-2-enoyl-ACP:NAD+ oxidoreductase (A-specific) (rxn05444_c0), EC 1.3.1.0
   NADH + H+ + 15-methyl-trans-hexa-dec-2-enoyl-ACP → NAD + 15-methyl-hexa-decanoyl-ACP  (cytosol)
   Genes: CTL0359

80. 4-methyl-3-oxo-pentanoyl-ACP:NADP+ oxidoreductase (rxn05410_c0), EC 1.1.1.0
   NADPH + H+ + 4-methyl-3-oxo-pentanoyl-ACP ⇌ NADP + 4-methyl-3-hydroxy-pentanoyl-ACP  (cytosol)
   Genes: CTL0489

81. 4-methyl-3-oxo-hexanoyl-ACP:NADP+ oxidoreductase (rxn05360_c0), EC 1.1.1.0
   NADPH + H+ + 4-methyl-3-oxo-hexanoyl-ACP ⇌ NADP + 4-methyl-3-hydroxy-hexanoyl-ACP  (cytosol)
   Genes: CTL0489

82. 4-methyl-3-hydroxy-hexanoyl-ACP hydro-lyase (rxn05361_c0), EC 4.2.1.0
   4-methyl-3-hydroxy-hexanoyl-ACP → H2O + 4-methyl-trans-hex-2-enoyl-ACP  (cytosol)

83. 4-methyl-trans-hex-2-enoyl-ACP:NAD+ oxidoreductase (A-specific) (rxn05433_c0), EC 1.3.1.0
   NADH + H+ + 4-methyl-trans-hex-2-enoyl-ACP → NAD + 4-methyl-hexanoyl-ACP  (cytosol)
   Genes: CTL0359

84. 4-methyl-hexanoyl-ACP:malonyl-[acyl-carrier-protein] C-acyltransferase (decarboxylating) (rxn05363_c0), EC 2.3.1.0
   Malonyl-acyl-carrierprotein- + 4-methyl-hexanoyl-ACP → CO2 + ACP + 6-methyl-3-oxo-octanoyl-ACP  (cytosol)
   Genes: CTL0139 and CTL0491

85. 6-methyl-3-oxo-octanoyl-ACP:NADP+ oxidoreductase (rxn05364_c0), EC 1.1.1.0
   NADPH + H+ + 6-methyl-3-oxo-octanoyl-ACP ⇌ NADP + 6-methyl-3-hydroxy-octanoyl-ACP  (cytosol)
   Genes: CTL0489

86. 6-methyl-3-hydroxy-octanoyl-ACP hydro-lyase (rxn05365_c0), EC 4.2.1.0
   6-methyl-3-hydroxy-octanoyl-ACP → H2O + 6-methyl-trans-oct-2-enoyl-ACP  (cytosol)

87. 6-methyl-trans-oct-2-enoyl-ACP:NAD+ oxidoreductase (A-specific) (rxn05434_c0), EC 1.3.1.0
   NADH + H+ + 6-methyl-trans-oct-2-enoyl-ACP → NAD + 6-methyl-octanoyl-ACP  (cytosol)
   Genes: CTL0359

88. 6-methyl-octanoyl-ACP:malonyl-[acyl-carrier-protein] C-acyltransferase (decarboxylating) (rxn05367_c0), EC 2.3.1.0
   Malonyl-acyl-carrierprotein- + 6-methyl-octanoyl-ACP → CO2 + ACP + 8-methyl-3-oxo-decanoyl-ACP  (cytosol)
   Genes: CTL0139 and CTL0491

89. 8-methyl-3-oxo-decanoyl-ACP:NADP+ oxidoreductase (rxn05368_c0), EC 1.1.1.0
   NADPH + H+ + 8-methyl-3-oxo-decanoyl-ACP ⇌ NADP + 8-methyl-3-hydroxy-decanoyl-ACP  (cytosol)
   Genes: CTL0489

90. 8-methyl-3-hydroxy-decanoyl-ACP hydro-lyase (rxn05369_c0), EC 4.2.1.0
   8-methyl-3-hydroxy-decanoyl-ACP → H2O + 8-methyl-trans-dec-2-enoyl-ACP  (cytosol)

91. 8-methyl-trans-dec-2-enoyl-ACP:NAD+ oxidoreductase (A-specific) (rxn05435_c0), EC 1.3.1.0
   NADH + H+ + 8-methyl-trans-dec-2-enoyl-ACP → NAD + 8-methyl-decanoyl-ACP  (cytosol)
   Genes: CTL0359

92. 8-methyl-decanoyl-ACP:malonyl-[acyl-carrier-protein] C-acyltransferase (decarboxylating) (rxn05371_c0), EC 2.3.1.0
   Malonyl-acyl-carrierprotein- + 8-methyl-decanoyl-ACP → CO2 + ACP + 10-methyl-3-oxo-dodecanoyl-ACP  (cytosol)
   Genes: CTL0139 and CTL0491

93. 10-methyl-3-oxo-dodecanoyl-ACP:NADP+ oxidoreductase (rxn05372_c0), EC 1.1.1.0
   NADPH + H+ + 10-methyl-3-oxo-dodecanoyl-ACP ⇌ NADP + 10-methyl-3-hydroxy-dodecanoyl-ACP  (cytosol)
   Genes: CTL0489

94. 10-methyl-3-hydroxy-dodecanoyl-ACP hydro-lyase (rxn05373_c0), EC 4.2.1.0
   10-methyl-3-hydroxy-dodecanoyl-ACP → H2O + 10-methyl-trans-dodec-2-enoyl-ACP  (cytosol)

95. 10-methyl-trans-dodec-2-enoyl-ACP:NAD+ oxidoreductase (A-specific) (rxn05436_c0), EC 1.3.1.0
   NADH + H+ + 10-methyl-trans-dodec-2-enoyl-ACP → NAD + 10-methyl-dodecanoyl-ACP  (cytosol)
   Genes: CTL0359

96. 10-methyl-dodecanoyl-ACP:malonyl-[acyl-carrier-protein] C-acyltransferase (decarboxylating) (rxn05375_c0), EC 2.3.1.0
   Malonyl-acyl-carrierprotein- + 10-methyl-dodecanoyl-ACP → CO2 + ACP + 12-methyl-3-oxo-tetra-decanoyl-ACP  (cytosol)
   Genes: CTL0139 and CTL0491

97. 12-methyl-3-oxo-tetra-decanoyl-ACP:NADP+ oxidoreductase (rxn05376_c0), EC 1.1.1.0
   NADPH + H+ + 12-methyl-3-oxo-tetra-decanoyl-ACP ⇌ NADP + 12-methyl-3-hydroxy-tetra-decanoyl-ACP  (cytosol)
   Genes: CTL0489

98. 12-methyl-3-hydroxy-tetra-decanoyl-ACP hydro-lyase (rxn05377_c0), EC 4.2.1.0
   12-methyl-3-hydroxy-tetra-decanoyl-ACP → H2O + 12-methyl-trans-tetra-dec-2-enoyl-ACP  (cytosol)

99. 12-methyl-trans-tetra-dec-2-enoyl-ACP:NAD+ oxidoreductase (A-specific) (rxn05437_c0), EC 1.3.1.0
   NADH + H+ + 12-methyl-trans-tetra-dec-2-enoyl-ACP → NAD + 12-methyl-tetra-decanoyl-ACP  (cytosol)
   Genes: CTL0359

100. 12-methyl-tetra-decanoyl-ACP:malonyl-[acyl-carrier-protein] C-acyltransferase (decarboxylating) (rxn05379_c0), EC 2.3.1.0
   Malonyl-acyl-carrierprotein- + 12-methyl-tetra-decanoyl-ACP → CO2 + ACP + 14-methyl-3-oxo-hexa-decanoyl-ACP  (cytosol)
   Genes: CTL0139 and CTL0491

101. 14-methyl-3-oxo-hexa-decanoyl-ACP:NADP+ oxidoreductase (rxn05380_c0), EC 1.1.1.0
   NADPH + H+ + 14-methyl-3-oxo-hexa-decanoyl-ACP ⇌ NADP + 14-methyl-3-hydroxy-hexa-decanoyl-ACP  (cytosol)
   Genes: CTL0489

102. 14-methyl-3-hydroxy-hexa-decanoyl-ACP hydro-lyase (rxn05381_c0), EC 4.2.1.0
   14-methyl-3-hydroxy-hexa-decanoyl-ACP → H2O + 14-methyl-trans-hexa-dec-2-enoyl-ACP  (cytosol)

103. 14-methyl-trans-hexa-dec-2-enoyl-ACP:NAD+ oxidoreductase (A-specific) (rxn05438_c0), EC 1.3.1.0
   NADH + H+ + 14-methyl-trans-hexa-dec-2-enoyl-ACP → NAD + 14-methyl-hexa-decanoyl-ACP  (cytosol)
   Genes: CTL0359

104. DNA replication (rxn13783_c0)
   → DNA replication  (cytosol)
   Genes: CTL0442 and CTL0439 and CTL0011 and CTL0441 and CTL0029 and CTL0807 and CTL0501 and CTL0331 and CTL0588 and CTL0162 and CTL0872 and CTL0147 and CTL0030 and CTL0401 and CTL0300 and CTL0527

105. aminopeptidase (rxn12637_c0), EC 3.4.13.18
   H2O + gly-asp-L ⇌ Glycine + L-Aspartate  (cytosol)
   Genes: CTL0224 or CTL0301

106. Gly-Phe aminopeptidase (rxn12846_c0), EC 3.4.11.2
   H2O + Gly-Phe ⇌ Glycine + L-Phenylalanine  (cytosol)
   Genes: CTL0224 or CTL0301

107. aminopeptidase (rxn12641_c0), EC 3.4.13.18
   H2O + L-alanylglycine ⇌ Glycine + L-Alanine  (cytosol)
   Genes: CTL0224 or CTL0301

108. Gly-Try aminopeptidase (rxn12847_c0), EC 3.4.11.2
   H2O + Gly-Tyr ⇌ Glycine + L-Tyrosine  (cytosol)
   Genes: CTL0224 or CTL0301

109. aminopeptidase (rxn12646_c0), EC 3.4.13.18
   H2O + Gly-Gln ⇌ Glycine + L-Glutamine  (cytosol)
   Genes: CTL0224 or CTL0301

110. Gly-Cys aminopeptidase (rxn12844_c0), EC 3.4.11.2
   H2O + Gly-Cys ⇌ Glycine + L-Cysteine  (cytosol)
   Genes: CTL0224 or CTL0301

111. methionyl aminopeptidase (rxn12634_c0)
   H2O + gly-glu-L ⇌ L-Glutamate + Glycine  (cytosol)
   Genes: CTL0224 or CTL0301

112. methionyl aminopeptidase (rxn12640_c0)
   H2O + ala-L-glu-L ⇌ L-Glutamate + L-Alanine  (cytosol)
   Genes: CTL0224 or CTL0301

113. 4-Hydroxy-L-glutamate:2-oxoglutarate aminotransferase (rxn02339_c0), EC 2.6.1.23
   2-Oxoglutarate + 4-Hydroxy-L-glutamate ⇌ L-Glutamate + 4-Hydroxy-2-oxoglutarate  (cytosol)
   Genes: CTL0005

114. methionyl aminopeptidase (rxn12644_c0)
   H2O + ala-L-Thr-L ⇌ L-Alanine + L-Threonine  (cytosol)
   Genes: CTL0224 or CTL0301

115. aminopeptidase (rxn12639_c0), EC 3.4.13.18
   H2O + Ala-Gln ⇌ L-Alanine + L-Glutamine  (cytosol)
   Genes: CTL0224 or CTL0301

116. aminopeptidase (rxn12633_c0), EC 3.4.13.18
   H2O + ala-L-asp-L ⇌ L-Alanine + L-Aspartate  (cytosol)
   Genes: CTL0224 or CTL0301

117. aminopeptidase (rxn12642_c0), EC 3.4.13.18
   H2O + Ala-His ⇌ L-Alanine + L-Histidine  (cytosol)
   Genes: CTL0224 or CTL0301

118. methionyl aminopeptidase (rxn12636_c0)
   H2O + H+ + met-L-ala-L ⇌ L-Alanine + L-Methionine  (cytosol)
   Genes: CTL0224 or CTL0301

119. aminopeptidase (rxn12635_c0), EC 3.4.13.18
   H2O + Gly-Met ⇌ Glycine + L-Methionine  (cytosol)
   Genes: CTL0224 or CTL0301

120. Gly-Leu aminopeptidase (rxn12845_c0), EC 3.4.11.2
   H2O + Gly-Leu ⇌ Glycine + L-Leucine  (cytosol)
   Genes: CTL0224 or CTL0301

121. methionyl aminopeptidase (rxn12645_c0)
   H2O + gly-asn-L ⇌ Glycine + L-Asparagine  (cytosol)
   Genes: CTL0224 or CTL0301

122. Threonine dehydrogenase (rxn13143_c0)
   NADH + Acetate + Glycine + 2 H+ → H2O + NAD + L-Threonine  (cytosol)

123. Aminotransferase (rxn11209_c0)
   L-Leucine + Phenylpyruvate → L-Phenylalanine + 4MOP  (cytosol)

124. methionyl aminopeptidase (rxn12638_c0)
   H2O + gly-pro-L → Glycine + L-Proline  (cytosol)
   Genes: CTL0224 or CTL0301

125. FACOAL150(anteiso) (rxn05248_c0), EC 6.2.1.3
   ATP + CoA + fa4 → PPi + AMP + fa4coa  (cytosol)
   Genes: CTL0145

126. 14-methyl-trans-pentadec-2-enoyl-ACP:NAD+ oxidoreductase (A-specific) (rxn05450_c0), EC 1.3.1.0
   NADH + H+ + 14-methyl-trans-pentadec-2-enoyl-ACP → NAD + 14-methyl-pentadecanoyl-ACP  (cytosol)
   Genes: CTL0359

127. Acetyl-CoA:carbon-dioxide ligase (ADP-forming) (rxn06673_c0), EC 6.4.1.2
   Acetyl-CoA + Carboxybiotin-carboxyl-carrier protein → Malonyl-CoA + Holo-[carboxylase]  (cytosol)
   Genes: CTL0545 and CTL0517

128. 10-methyl-trans-undec-2-enoyl-ACP:NAD+ oxidoreductase (A-specific) (rxn05448_c0), EC 1.3.1.0
   NADH + H+ + 10-methyl-trans-undec-2-enoyl-ACP → NAD + 10-methyl-undecanoyl-ACP  (cytosol)
   Genes: CTL0359

129. 10-methyl-undecanoyl-ACP:malonyl-[acyl-carrier-protein] C-acyltransferase (decarboxylating) (rxn05425_c0), EC 2.3.1.0
   Malonyl-acyl-carrierprotein- + 10-methyl-undecanoyl-ACP → CO2 + ACP + 12-methyl-3-oxo-tridecanoyl-ACP  (cytosol)
   Genes: CTL0139 and CTL0491

130. 12-methyl-3-oxo-tridecanoyl-ACP:NADP+ oxidoreductase (rxn05426_c0), EC 1.1.1.0
   NADPH + H+ + 12-methyl-3-oxo-tridecanoyl-ACP ⇌ NADP + 12-methyl-3-hydroxy-tridecanoyl-ACP  (cytosol)
   Genes: CTL0489

131. 6-methyl-trans-hept-2-enoyl-ACP:NAD+ oxidoreductase (A-specific) (rxn05446_c0), EC 1.3.1.0
   NADH + H+ + 6-methyl-trans-hept-2-enoyl-ACP → NAD + 6-methyl-heptanoyl-ACP  (cytosol)
   Genes: CTL0359

132. 6-methyl-heptanoyl-ACP:malonyl-[acyl-carrier-protein] C-acyltransferase (decarboxylating) (rxn05417_c0), EC 2.3.1.0
   Malonyl-acyl-carrierprotein- + 6-methyl-heptanoyl-ACP → CO2 + ACP + 8-methyl-3-oxo-nonanoyl-ACP  (cytosol)
   Genes: CTL0139 and CTL0491

133. 8-methyl-3-oxo-nonanoyl-ACP:NADP+ oxidoreductase (rxn05418_c0), EC 1.1.1.0
   NADPH + H+ + 8-methyl-3-oxo-nonanoyl-ACP ⇌ NADP + 8-methyl-3-hydroxy-nonanoyl-ACP  (cytosol)
   Genes: CTL0489

134. guanylate kinase (GMP:dATP) (rxn09562_c0)
   H+ + dATP + GMP ⇌ GDP + dADP  (cytosol)
   Genes: CTL0285

135. RNA transcription (rxn13784_c0)
   → RNA transcription  (cytosol)
   Genes: CTL0282 and CTL0879 and CTL0549 and CTL0352 and CTL0153 and CTL0567 and CTL0566 and CTL0073 and CTL0769

136. aminopeptidase (rxn12643_c0), EC 3.4.13.18
   H2O + Ala-Leu → L-Alanine + L-Leucine  (cytosol)
   Genes: CTL0224 or CTL0301

137. FACOAL170(anteiso) (rxn05251_c0), EC 6.2.1.3
   ATP + CoA + fa12 → PPi + AMP + fa12coa  (cytosol)
   Genes: CTL0145

138. Protein biosynthesis (rxn13782_c0)
   → Protein biosynthesis  (cytosol)
   Genes: CTL0775 and CTL0790 and CTL0568 and CTL0714 and CTL0788 and CTL0789 and CTL0848 and CTL0890 and CTL0150 and CTL0698 and CTL0259 and CTL0844 and CTL0676 and CTL0697 and CTL0155 and CTL0215 and CTL0785 and CTL0318 and CTL0287 and CTL0779 and CTL0569 and CTL0170 and CTL0153A and CTL0570 and CTL0804 and CTL0049 and CTL0736 and CTL0281 and CTL0151 and CTL0805 and CTL0783 and CTL0207 and CTL0554 and CTL0770 and CTL0098 and CTL0776 and CTL0172 and CTL0283 and CTL0165 and CTL0774 and CTL0405 and CTL0461 and CTL0778 and CTL0118 and CTL0773 and CTL0771 and CTL0695 and CTL0381 and CTL0380 and CTL0780 and CTL0792 and CTL0784 and CTL0274 and CTL0277 and CTL0258 and CTL0881 and CTL0596 and CTL0181 and CTL0781 and CTL0206 and CTL0768 and CTL0787 and CTL0786 and CTL0257 and CTL0705 and CTL0171 and CTL0154 and CTL0212 and CTL0677 and CTL0341 and CTL0208 and CTL0782 and CTL0777

139. 3-Oxooctodecanoyl-ACP:malonyl-[acyl-carrier-protein] C-acyltransferase (decarboxylating) (rxn05460_c0), EC 2.3.1.0
   hexadecanoyl-acp + Malonyl-acyl-carrierprotein- → CO2 + ACP + 3-Oxooctodecanoyl-ACP  (cytosol)
   Genes: CTL0139 and CTL0491

140. 3-Hydroxyoctodecanoyl-ACP:NADP+ oxidoreductase (rxn05461_c0), EC 1.1.1.0
   NADPH + H+ + 3-Oxooctodecanoyl-ACP ⇌ NADP + 3-Hydroxyoctodecanoyl-ACP  (cytosol)
   Genes: CTL0489

141. rxn04132 (rxn04132_c0)
   H2O + 5-Hydroxyisourate → CO2 + H+ + (R)-Allantoin  (cytosol)

142. FACOAL140(ISO) (rxn05247_c0), EC 6.2.1.3
   ATP + CoA + fa1 → PPi + AMP + fa1coa  (cytosol)
   Genes: CTL0145

143. 4-methyl-trans-pent-2-enoyl-ACP:NAD+ oxidoreductase (A-specific) (rxn05445_c0), EC 1.3.1.0
   NADH + H+ + 4-methyl-trans-pent-2-enoyl-ACP → NAD + 4-methyl-pentanoyl-ACP  (cytosol)
   Genes: CTL0359

144. 4-methyl-pentanoyl-ACP:malonyl-[acyl-carrier-protein] C-acyltransferase (decarboxylating) (rxn05413_c0), EC 2.3.1.0
   Malonyl-acyl-carrierprotein- + 4-methyl-pentanoyl-ACP → CO2 + ACP + 6-methyl-3-oxo-heptanoyl-ACP  (cytosol)
   Genes: CTL0139 and CTL0491

145. 6-methyl-3-oxo-heptanoyl-ACP:NADP+ oxidoreductase (rxn05414_c0), EC 1.1.1.0
   NADPH + H+ + 6-methyl-3-oxo-heptanoyl-ACP ⇌ NADP + 6-methyl-3-hydroxy-heptanoyl-ACP  (cytosol)
   Genes: CTL0489

146. 12-methyl-trans-tridec-2-enoyl-ACP:NAD+ oxidoreductase (A-specific) (rxn05449_c0), EC 1.3.1.0
   NADH + H+ + 12-methyl-trans-tridec-2-enoyl-ACP → NAD + 12-methyl-tridecanoyl-ACP  (cytosol)
   Genes: CTL0359

147. 12-methyl-tridecanoyl-ACP:malonyl-[acyl-carrier-protein] C-acyltransferase (decarboxylating) (rxn05429_c0), EC 2.3.1.0
   Malonyl-acyl-carrierprotein- + 12-methyl-tridecanoyl-ACP → CO2 + ACP + 14-methyl-3-oxo-pentadecanoyl-ACP  (cytosol)
   Genes: CTL0139 and CTL0491

148. 14-methyl-3-oxo-pentadecanoyl-ACP:NADP+ oxidoreductase (rxn05430_c0), EC 1.1.1.0
   NADPH + H+ + 14-methyl-3-oxo-pentadecanoyl-ACP ⇌ NADP + 14-methyl-3-hydroxy-pentadecanoyl-ACP  (cytosol)
   Genes: CTL0489

149. glycerol-3-phosphate: acyl-coa acyltransferase (16:0) (rxn10202_c0), EC 2.3.1.15
   H+ + Glycerol-3-phosphate + Palmitoyl-CoA → CoA + 1-hexadecanoyl-sn-glycerol 3-phosphate  (cytosol)
   Genes: CTL0176 or CTL0182

150. palmitoyl-1-acylglycerol-3-phosphate O-acyltransferase (rxn10211_c0), EC 2.3.1.51
   Palmitoyl-CoA + 1-hexadecanoyl-sn-glycerol 3-phosphate → CoA + 1,2-dihexadecanoyl-sn-glycerol 3-phosphate  (cytosol)
   Genes: CTL0713

151. FACOAL170(ISO) (rxn05252_c0), EC 6.2.1.3
   ATP + CoA + fa11 → PPi + AMP + fa11coa  (cytosol)
   Genes: CTL0145

152. D-glucose-6-phosphate aldose-ketose-isomerase (rxn00558_c0), EC 5.3.1.9
   D-glucose-6-phosphate ⇌ D-fructose-6-phosphate  (cytosol)
   Genes: CTL0633

153. FACOAL150(ISO) (rxn05249_c0), EC 6.2.1.3
   ATP + CoA + fa3 → PPi + AMP + fa3coa  (cytosol)
   Genes: CTL0145

154. Dihydrolipoamide:NAD+ oxidoreductase (rxn01241_c0), EC 1.8.1.4
   NAD + Dihydrolipoamide ⇌ NADH + H+ + Lipoamide  (cytosol)
   Genes: CTL0820

155. 8-methyl-trans-non-2-enoyl-ACP:NAD+ oxidoreductase (A-specific) (rxn05447_c0), EC 1.3.1.0
   NADH + H+ + 8-methyl-trans-non-2-enoyl-ACP → NAD + 8-methyl-nonanoyl-ACP  (cytosol)
   Genes: CTL0359

156. 8-methyl-nonanoyl-ACP:malonyl-[acyl-carrier-protein] C-acyltransferase (decarboxylating) (rxn05421_c0), EC 2.3.1.0
   Malonyl-acyl-carrierprotein- + 8-methyl-nonanoyl-ACP → CO2 + ACP + 10-methyl-3-oxo-undecanoyl-ACP  (cytosol)
   Genes: CTL0139 and CTL0491

157. 10-methyl-3-oxo-undecanoyl-ACP:NADP+ oxidoreductase (rxn05422_c0), EC 1.1.1.0
   NADPH + H+ + 10-methyl-3-oxo-undecanoyl-ACP ⇌ NADP + 10-methyl-3-hydroxy-undecanoyl-ACP  (cytosol)
   Genes: CTL0489

158. 1,4-alpha-glucan-branching enzyme (rxn05740_c0)
   Phosphate + Glycogen ⇌ Glucose-1-phosphate + glycogen(n-1)  (cytosol)
   Genes: CTL0500

159. rxn04133 (rxn04133_c0)
   H2O + 5-Hydroxyisourate → CO2 + H+ + Allantoin  (cytosol)

160. protein-dithiol:NADP+ oxidoreductase (rxn06526_c0), EC 1.8.1.8
   NADP + Protein dithiol ⇌ NADPH + H+ + Protein disulfide  (cytosol)
   Genes: CTL0859

161. trans-Octodec-2-enoyl-ACP:NAD+ oxidoreductase (A-specific) (rxn05464_c0), EC 1.3.1.0
   NADH + H+ + trans-Octodec-2-enoyl-ACP → NAD + Octodecanoyl-ACP  (cytosol)
   Genes: CTL0359

162. Allantoin amidohydrolase (rxn01748_c0), EC 3.5.2.5
   Allantoate → H2O + Allantoin  (cytosol)

163. 4-amino-5-hydroxymethyl-2-methylpyrimidine synthetase (rxn09997_c0)
   H2O + AIR → 0.5 O2 + Phosphate + H+ + Glycolaldehyde + Toxopyrimidine  (cytosol)

164. rxn00050 (rxn00050_c0), EC 1.14.13.-
   2 Hydantoin-propionate → O2 + 2 H+ + 2 4-Imidazolone-5-propanoate  (cytosol)

165. 2-octaprenyl-6-methoxyphenol hydroxylase (rxn12224_c0)
   O2 + 2-Octaprenyl-6-methoxyphenol → H2O + 2-Octaprenyl-6-methoxy-1,4-benzoquinone  (cytosol)

166. (S)-2-methylbutanoyl-CoA:oxygen 2,3-oxidoreductase (rxn02268_c0), EC 1.3.99.2
   2 H2O + 2 Tiglyl-CoA → O2 + 2 2-Methylbutyryl-CoA  (cytosol)

167. coproporphyrinogen oxidase (rxn12220_c0)
   2 O2 + 2 H+ + CoproporphyrinogenIII → 2 CO2 + 2 H2O2 + ProtoporphyrinogenIX  (cytosol)

168. Nucleoside triphosphatase (rxn13139_c0)
   3 Phosphate + 3 H+ + Guanosine → 3 H2O + GTP  (cytosol)

169. L-Arginine,NADPH:oxygen oxidoreductase (nitric-oxide-forming) (rxn00399_c0), EC 1.14.13.39
   2 H2O + NADP + H+ + 2 Citrulline + 2 NO → NADPH + 3 O2 + 2 L-Arginine  (cytosol)

170. stearoyl-cardiolipin synthase (rxn10336_c0)
   2 Phosphatidylglycerol dioctadecanoyl → Glycerol + Stearoylcardiolipin (B. subtilis)  (cytosol)

171. 2-oxobutanoate:ferredoxin 2-oxidoreductase (CoA-propionylating) (rxn05940_c0), EC 1.2.7.1, 1.2.7.2
   CO2 + H+ + Propionyl-CoA + Reducedferredoxin → CoA + 2-Oxobutyrate + Oxidizedferredoxin  (cytosol)

172. (S)-2-Aceto-2-hydroxybutanoate pyruvate-lyase (carboxylating) (rxn03194_c0), EC 2.2.1.6
   2-Oxobutyrate + 2-Hydroxyethyl-ThPP → TPP + 2-Aceto-2-hydroxybutanoate  (cytosol)

173. Nitrogen:(NAD) oxidoreductase (N2O-forming) (rxn11937_c0), EC 1.7.99.6
   H2O + NAD + N2 → NADH + H+ + Nitrous oxide  (cytosol)

174. rxn12008 (rxn12008_c0), EC 2.5.1.-
   Isopentenyldiphosphate + all-trans-Heptaprenyl diphosphate → PPi + H+ + Farnesylfarnesylgeraniol  (cytosol)

175. 2-octaprenylphenol hydroxylase (rxn12225_c0)
   O2 + 2 2-Octaprenylphenol → 2 2-Octaprenyl-6-hydroxyphenol  (cytosol)

176. menaquinone biosynthesis protein-related (rxn04675_c0), EC 2.5.1.64, 4.1.1.71, 4.1.3.-
   2-Oxoglutarate + H+ + Isochorismate → CO2 + Pyruvate + SHCHC  (cytosol)

177. 2-Acetolactate pyruvate-lyase (carboxylating) (rxn02185_c0), EC 2.2.1.6
   Pyruvate + 2-Hydroxyethyl-ThPP → TPP + ALCTT  (cytosol)

178. 4-hydroxy-benzyl-alcohol dehydrogenase (rxn12239_c0)
   NAD + 4-Hydroxy-benzylalcohol → NADH + H+ + p-Hydroxybenzaldehyde  (cytosol)

179. rxn12060 (rxn12060_c0)
   2 S-Adenosyl-homocysteine + 2 H+ + Theophylline → 2 S-Adenosyl-L-methionine + XAN  (cytosol)

180. Spermidine synthase (rxn13085_c0)
   S-Adenosyl-L-methionine + Putrescine → CO2 + 5-Methylthioadenosine + Spermidine  (cytosol)

181. S-Adenosyl-L-methionine hydrolase (rxn00125_c0), EC 3.3.1.2
   H+ + 5-Methylthioadenosine + L-Homoserine → H2O + S-Adenosyl-L-methionine  (cytosol)

182. hydrogen peroxide reductase (thioredoxin) (rxn09296_c0), EC 1.11.1.-
   H2O2 + trdrd → 2 H2O + trdox  (cytosol)
   Genes: CTL0801

183. acetyl-phosphate ammonia:thioredoxin disulfide oxidoreductase(glycine-forming) (rxn11676_c0), EC 1.21.4.2
   H2O + NH3 + Acetylphosphate + trdox → Phosphate + Glycine + H+ + trdrd  (cytosol)

Genes: CTL0145, CTL0359, CTL0490, CTL0442, CTL0439, CTL0011, CTL0441, CTL0029, CTL0807, CTL0501, CTL0331, CTL0588, CTL0162, CTL0872, CTL0147, CTL0030, CTL0401, CTL0300, CTL0527, CTL0139, CTL0491, CTL0198, CTL0224, CTL0301, CTL0757, CTL0166, CTL0176, CTL0182, CTL0711, CTL0713, CTL0489, CTL0545, CTL0517, CTL0285, CTL0282, CTL0879, CTL0549, CTL0352, CTL0153, CTL0567, CTL0566, CTL0073, CTL0769, CTL0775, CTL0790, CTL0568, CTL0714, CTL0788, CTL0789, CTL0848, CTL0890, CTL0150, CTL0698, CTL0259, CTL0844, CTL0676, CTL0697, CTL0155, CTL0215, CTL0785, CTL0318, CTL0287, CTL0779, CTL0569, CTL0170, CTL0153A, CTL0570, CTL0804, CTL0049, CTL0736, CTL0281, CTL0151, CTL0805, CTL0783, CTL0207, CTL0554, CTL0770, CTL0098, CTL0776, CTL0172, CTL0283, CTL0165, CTL0774, CTL0405, CTL0461, CTL0778, CTL0118, CTL0773, CTL0771, CTL0695, CTL0381, CTL0380, CTL0780, CTL0792, CTL0784, CTL0274, CTL0277, CTL0258, CTL0881, CTL0596, CTL0181, CTL0781, CTL0206, CTL0768, CTL0787, CTL0786, CTL0257, CTL0705, CTL0171, CTL0154, CTL0212, CTL0677, CTL0341, CTL0208, CTL0782, CTL0777, CTL0005, CTL0633, CTL0820, CTL0500, CTL0801, CTL0859